A KEGG organism pathway
Organism: Emticicia sp. 21SJ11W-3 (Prokaryotes > Bacteria > Bacteroidota > Emticicia)
Derived from the reference map by orthology, which does not show that the pathway is active here.

[Reactions]
epsilon-Caprolactone => 6-Hydroxyhexanoic acid. epsilon-Caprolactone + H2O <=> 6-Hydroxyhexanoic acid (R03751, EC 3.1.1.17). Catalysed by gluconolactonase: MB380_06525, MB380_19480.

This pathway is Degradation of aromatic compounds - Emticicia sp. 21SJ11W-3.
KEGG pathway emz01220
Class: Pathway map
